Pathway: Cationic antimicrobial peptide (CAMP) resistance - Halomonas sp. SH5A2
KEGG pathway hash01503
Organism: Halomonas sp. SH5A2 (Prokaryotes > Bacteria > other Gammaproteobacteria > Halomonas)
Derived from the reference map by orthology, which does not show that the pathway is active here.
Class: Human Diseases > Drug resistance: antimicrobial

## Interactions and regulation (reference wiring, genes placed by orthology)
  HXW73_11405 [acrA]/HXW73_11535 [acrA]/HXW73_12085 [acrA] binds HXW73_11540 [acrB]/HXW73_12080 [acrB].
  The complex of HXW73_11405 [acrA]/HXW73_11535 [acrA]/HXW73_12085 [acrA] + HXW73_11540 [acrB]/HXW73_12080 [acrB] binds HXW73_12090 [tolC].
  lpxA activates KDO2-lipid A.

## Genes
  HXW73_06375: N-acetylmuramoyl-L-alanine amidase [K01448; EC 3.5.1.28]
  HXW73_07095: DegQ family serine endoprotease [K04771; EC 3.4.21.107]
  HXW73_17075: thiol:disulfide interchange protein DsbA/DsbL [K03673; EC 1.8.4.15]
  HXW73_11405: efflux RND transporter periplasmic adaptor subunit [K03585]
  HXW73_11535: efflux RND transporter periplasmic adaptor subunit [K03585]
  HXW73_12085: efflux RND transporter periplasmic adaptor subunit [K03585]
  HXW73_11540: efflux RND transporter permease subunit [K18138]
  HXW73_12080: efflux RND transporter permease subunit [K18138]
  HXW73_12090: TolC family outer membrane protein [K12340]
  lpxA (HXW73_02525): acyl-ACP--UDP-N-acetylglucosamine O-acyltransferase [K00677; EC 2.3.1.129]
